A KEGG organism pathway
Organism: Sphingobium sp. TA15 (Prokaryotes > Bacteria > Alphaproteobacteria > Sphingobium)
Derived from the reference map by orthology, which does not show that the pathway is active here.
Only part of this genome's gene assignments is listed here.

[Reaction sequence 1]
1) Glycerone phosphate <=> D-Glyceraldehyde 3-phosphate. D-Glyceraldehyde 3-phosphate <=> Glycerone phosphate (R01015, EC 5.3.1.1). Catalysed by triosephosphate isomerase (TIM): cbbJ (Sj15T_07590).
2) D-Glyceraldehyde 3-phosphate <=> 3-Phospho-D-glyceroyl phosphate. D-Glyceraldehyde 3-phosphate + Orthophosphate + NAD+ <=> 3-Phospho-D-glyceroyl phosphate + NADH + H+ (R01061, EC 1.2.1.12). Catalysed by glyceraldehyde 3-phosphate dehydrogenase (phosphorylating): gapA (Sj15T_04680).
3) 3-Phospho-D-glyceroyl phosphate <=> 3-Phospho-D-glycerate. ATP + 3-Phospho-D-glycerate <=> ADP + 3-Phospho-D-glyceroyl phosphate (R01512, EC 2.7.2.3). Catalysed by phosphoglycerate kinase: pgk (Sj15T_04690).
4) 3-Phospho-D-glycerate <=> 2-Phospho-D-glycerate. 2-Phospho-D-glycerate <=> 3-Phospho-D-glycerate (R01518, EC 5.4.2.11). Catalysed by 2,3-bisphosphoglycerate-dependent phosphoglycerate mutase: gpmA (Sj15T_15730).
5) 2-Phospho-D-glycerate <=> Phosphoenolpyruvate. 2-Phospho-D-glycerate <=> Phosphoenolpyruvate + H2O (R00658, EC 4.2.1.11). Catalysed by enolase 1/2/3: eno (Sj15T_06010).
6) Phosphoenolpyruvate => Pyruvate. ATP + Pyruvate <=> ADP + Phosphoenolpyruvate (R00200, EC 2.7.1.40). Catalysed by pyruvate kinase: Sj15T_25810.

[Reaction sequence 2 (genes listed for only part of it)]
1) 2-Oxoglutarate + Enzyme N6-(lipoyl)lysine => [Dihydrolipoyllysine-residue succinyltransferase] S-succinyldihydrolipoyllysine. 2-Oxoglutarate + Thiamin diphosphate <=> 3-Carboxy-1-hydroxypropyl-ThPP + CO2 (R00621, EC 1.2.4.2). Catalysed by 2-oxoglutarate dehydrogenase E1 component: sucA (Sj15T_17070). Then: 3-Carboxy-1-hydroxypropyl-ThPP + Enzyme N6-(lipoyl)lysine <=> [Dihydrolipoyllysine-residue succinyltransferase] S-succinyldihydrolipoyllysine + Thiamin diphosphate (R03316, EC 1.2.4.2). Catalysed by 2-oxoglutarate dehydrogenase E1 component: sucA. Alternatively: 2-Oxoglutarate + Enzyme N6-(lipoyl)lysine <=> [Dihydrolipoyllysine-residue succinyltransferase] S-succinyldihydrolipoyllysine + CO2 (R01700, EC 1.2.4.2). Catalysed by 2-oxoglutarate dehydrogenase E1 component: sucA.
2) [Dihydrolipoyllysine-residue succinyltransferase] S-succinyldihydrolipoyllysine => Succinyl-CoA + Enzyme N6-(dihydrolipoyl)lysine. Succinyl-CoA + Enzyme N6-(dihydrolipoyl)lysine <=> CoA + [Dihydrolipoyllysine-residue succinyltransferase] S-succinyldihydrolipoyllysine (R02570, EC 2.3.1.61). Catalysed by 2-oxoglutarate dehydrogenase E2 component (dihydrolipoamide succinyltransferase): sucB (Sj15T_17060).
3) Enzyme N6-(dihydrolipoyl)lysine => Enzyme N6-(lipoyl)lysine. Reaction R07618.
4) Succinyl-CoA <=> Succinate. ATP + Succinate + CoA <=> ADP + Orthophosphate + Succinyl-CoA (R00405, EC 6.2.1.5). Catalysed by succinyl-CoA synthetase alpha subunit: sucD (Sj15T_17080); succinyl-CoA synthetase beta subunit: sucC (Sj15T_03260).
5) Succinate <=> Fumarate. Quinone + Succinate <=> Hydroquinone + Fumarate (R02164, EC 1.3.5.1). Catalysed by succinate dehydrogenase flavoprotein subunit: sdhA (Sj15T_02420); succinate dehydrogenase iron-sulfur subunit: sdhB (Sj15T_17120).
6) Fumarate <=> (S)-Malate. (S)-Malate <=> Fumarate + H2O (R01082, EC 4.2.1.2). Catalysed by fumarate hydratase, class II: fumC1 (Sj15T_07050).
7) (S)-Malate <=> Oxaloacetate. (S)-Malate + NAD+ <=> Oxaloacetate + NADH + H+ (R00342, EC 1.1.1.37). Catalysed by malate dehydrogenase: mdh (Sj15T_17090).

[Reaction sequence 3 (genes listed for only part of it)]
1) D-Fructose 6-phosphate + D-Glyceraldehyde 3-phosphate <=> D-Erythrose 4-phosphate + D-Xylulose 5-phosphate (R01067, EC 2.2.1.1). Catalysed by transketolase: Sj15T_04670.
2) D-Erythrose 4-phosphate + D-Fructose 6-phosphate <=> Sedoheptulose 7-phosphate + D-Glyceraldehyde 3-phosphate. Sedoheptulose 7-phosphate + D-Glyceraldehyde 3-phosphate <=> D-Erythrose 4-phosphate + D-Fructose 6-phosphate (R08575, EC 2.2.1.2). Catalysed by transaldolase: tal (Sj15T_19430).
3) Sedoheptulose 7-phosphate + D-Glyceraldehyde 3-phosphate <=> D-Ribose 5-phosphate + D-Xylulose 5-phosphate (R01641, EC 2.2.1.1). Catalysed by transketolase: Sj15T_04670.
4) D-Xylulose 5-phosphate <=> D-Ribulose 5-phosphate. Reaction R01529.
5) D-Ribulose 5-phosphate <=> D-Ribose 5-phosphate. D-Ribose 5-phosphate <=> D-Ribulose 5-phosphate (R01056, EC 5.3.1.6). Catalysed by ribose 5-phosphate isomerase B: Sj15T_14620.

[Reaction sequence 4]
1) beta-D-Glucose 6-phosphate => D-Glucono-1,5-lactone 6-phosphate. beta-D-Glucose 6-phosphate + NADP+ <=> D-Glucono-1,5-lactone 6-phosphate + NADPH + H+ (R02736, EC 1.1.1.363, 1.1.1.49). Catalysed by glucose-6-phosphate 1-dehydrogenase: zwf (Sj15T_13730).
2) D-Glucono-1,5-lactone 6-phosphate => 6-Phospho-D-gluconate. D-Glucono-1,5-lactone 6-phosphate + H2O <=> 6-Phospho-D-gluconate (R02035, EC 3.1.1.31). Catalysed by 6-phosphogluconolactonase: pgl (Sj15T_13700).
3) 6-Phospho-D-gluconate => 2-Dehydro-3-deoxy-6-phospho-D-gluconate. 6-Phospho-D-gluconate <=> 2-Dehydro-3-deoxy-6-phospho-D-gluconate + H2O (R02036, EC 4.2.1.12). Catalysed by phosphogluconate dehydratase: edd (Sj15T_13740).
4) 2-Dehydro-3-deoxy-6-phospho-D-gluconate <=> D-Glyceraldehyde 3-phosphate + Pyruvate (R05605, EC 4.1.2.14). Catalysed by 2-dehydro-3-deoxyphosphogluconate aldolase / (4S)-4-hydroxy-2-oxoglutarate aldolase: Sj15T_13760.

[Reaction sequence 5 (genes listed for only part of it)]
1) Acetyl-CoA + Oxaloacetate <=> Citrate. Citrate + CoA <=> Acetyl-CoA + H2O + Oxaloacetate (R00351, EC 2.3.3.1). Catalysed by citrate synthase: cisY (Sj15T_00770).
2) Citrate => cis-Aconitate. Reaction R01325.
3) cis-Aconitate => Isocitrate. Reaction R01900.
4) Isocitrate => Glyoxylate. Reaction R00479.
5) Acetyl-CoA + Glyoxylate <=> (S)-Malate. (S)-Malate + CoA <=> Acetyl-CoA + H2O + Glyoxylate (R00472, EC 2.3.3.9). Catalysed by malate synthase: glcB (Sj15T_14450).
6) (S)-Malate <=> Oxaloacetate. Reaction R00342 (mdh), as in step 7 of reaction sequence 2.

[Reaction sequence 6 (genes listed for only part of it)]
1) CO2 + D-Ribulose 1,5-bisphosphate => 3-Phospho-D-glycerate. Reaction R00024.
2) 3-Phospho-D-glycerate <=> 3-Phospho-D-glyceroyl phosphate. Reaction R01512 (pgk), as in step 3 of reaction sequence 1.
3) 3-Phospho-D-glyceroyl phosphate <=> D-Glyceraldehyde 3-phosphate. Reaction R01061 (gapA), as in step 2 of reaction sequence 1.
4) D-Glyceraldehyde 3-phosphate <=> Glycerone phosphate. Reaction R01015 (cbbJ), as in step 1 of reaction sequence 1.
5) D-Glyceraldehyde 3-phosphate + Glycerone phosphate <=> D-Fructose 1,6-bisphosphate. Reaction R01068.
6) D-Fructose 1,6-bisphosphate => D-Fructose 6-phosphate. D-Fructose 1,6-bisphosphate + H2O <=> D-Fructose 6-phosphate + Orthophosphate (R00762, EC 3.1.3.11). Catalysed by fructose-1,6-bisphosphatase I: fbp (Sj15T_03170); fructose-1,6-bisphosphatase II / sedoheptulose-1,7-bisphosphatase: Sj15T_33600.
7) D-Fructose 6-phosphate + D-Glyceraldehyde 3-phosphate <=> D-Erythrose 4-phosphate + D-Xylulose 5-phosphate. Reaction R01067 (Sj15T_04670), as in step 1 of reaction sequence 3.
8) D-Erythrose 4-phosphate + Glycerone phosphate => Sedoheptulose 1,7-bisphosphate. Reaction R01829.
9) From the product of step 7: D-Erythrose 4-phosphate + D-Fructose 6-phosphate <=> Sedoheptulose 7-phosphate + D-Glyceraldehyde 3-phosphate. Reaction R08575 (tal), as in step 2 of reaction sequence 3.
10) From the product of step 8: Sedoheptulose 1,7-bisphosphate => Sedoheptulose 7-phosphate. Sedoheptulose 1,7-bisphosphate + H2O <=> Sedoheptulose 7-phosphate + Orthophosphate (R01845, EC 3.1.3.11, 3.1.3.37). Catalysed by fructose-1,6-bisphosphatase II / sedoheptulose-1,7-bisphosphatase: Sj15T_33600.
11) Sedoheptulose 7-phosphate + D-Glyceraldehyde 3-phosphate <=> D-Ribose 5-phosphate + D-Xylulose 5-phosphate. Reaction R01641 (Sj15T_04670), as in step 3 of reaction sequence 3.
12) D-Ribose 5-phosphate <=> D-Ribulose 5-phosphate. Reaction R01056 (Sj15T_14620), as in step 5 of reaction sequence 3.
13) From the product of step 11: D-Xylulose 5-phosphate <=> D-Ribulose 5-phosphate. Reaction R01529.
14) D-Ribulose 5-phosphate => D-Ribulose 1,5-bisphosphate. Reaction R01523.

[Reaction sequence 7 (genes listed for only part of it)]
1) beta-D-Glucose 6-phosphate => D-Glucono-1,5-lactone 6-phosphate. Reaction R02736 (zwf), as in step 1 of reaction sequence 4. Alternatively: beta-D-Glucose 6-phosphate + NAD+ <=> D-Glucono-1,5-lactone 6-phosphate + NADH + H+ (R10907, EC 1.1.1.363). Catalysed by glucose-6-phosphate 1-dehydrogenase: zwf.
2) D-Glucono-1,5-lactone 6-phosphate => 6-Phospho-D-gluconate. Reaction R02035 (pgl), as in step 2 of reaction sequence 4.
3) 6-Phospho-D-gluconate => D-Ribulose 5-phosphate. Reaction R01528 or R10221.
4) D-Ribulose 5-phosphate <=> D-Xylulose 5-phosphate. Reaction R01529.
5) From the product of step 3: D-Ribulose 5-phosphate <=> D-Ribose 5-phosphate. Reaction R01056 (Sj15T_14620), as in step 5 of reaction sequence 3.
6) D-Ribose 5-phosphate + D-Xylulose 5-phosphate <=> Sedoheptulose 7-phosphate + D-Glyceraldehyde 3-phosphate. Reaction R01641 (Sj15T_04670), as in step 3 of reaction sequence 3.
7) Sedoheptulose 7-phosphate + D-Glyceraldehyde 3-phosphate <=> D-Erythrose 4-phosphate + D-Fructose 6-phosphate. Reaction R08575 (tal), as in step 2 of reaction sequence 3.
8) D-Erythrose 4-phosphate + D-Xylulose 5-phosphate <=> D-Fructose 6-phosphate + D-Glyceraldehyde 3-phosphate. Reaction R01067 (Sj15T_04670), as in step 1 of reaction sequence 3.
9) D-Fructose 6-phosphate <=> alpha-D-Glucose 6-phosphate. alpha-D-Glucose 6-phosphate <=> D-Fructose 6-phosphate (R13199, EC 5.3.1.9). Catalysed by glucose-6-phosphate isomerase: pgi (Sj15T_08570).
10) alpha-D-Glucose 6-phosphate <=> beta-D-Glucose 6-phosphate (R02739, EC 5.3.1.9). Catalysed by glucose-6-phosphate isomerase: pgi.

[Reaction sequence 8 (genes listed for only part of it)]
1) 3-Phospho-D-glycerate => 3-Phosphonooxypyruvate. 3-Phospho-D-glycerate + NAD+ <=> 3-Phosphonooxypyruvate + NADH + H+ (R01513, EC 1.1.1.95). Catalysed by D-3-phosphoglycerate dehydrogenase / 2-oxoglutarate reductase: serA (Sj15T_29200).
2) 3-Phosphonooxypyruvate => O-Phospho-L-serine. Reaction R04173.
3) O-Phospho-L-serine => L-Serine. O-Phospho-L-serine + H2O <=> L-Serine + Orthophosphate (R00582, EC 3.1.3.3). Catalysed by phosphoserine phosphatase: serB (Sj15T_06200).

[Reaction sequence 9 (genes listed for only part of it)]
1) Phosphoenolpyruvate => Oxaloacetate. Orthophosphate + Oxaloacetate <=> H2O + Phosphoenolpyruvate + CO2 (R00345, EC 4.1.1.31). Catalysed by phosphoenolpyruvate carboxylase: ppc (Sj15T_25870).
2) Oxaloacetate <=> L-Aspartate. Reaction R00355.
3) L-Aspartate <=> Oxaloacetate. Reaction R00355.
4) Oxaloacetate => Phosphoenolpyruvate. ATP + Oxaloacetate <=> ADP + Phosphoenolpyruvate + CO2 (R00341, EC 4.1.1.49). Catalysed by phosphoenolpyruvate carboxykinase (ATP): pckA (Sj15T_02500).

[Further reactions]
Acetyl-CoA => Malonyl-CoA. ATP + Acetyl-CoA + HCO3- <=> ADP + Orthophosphate + Malonyl-CoA (R00742, EC 6.4.1.2). Catalysed by acetyl-CoA carboxylase carboxyl transferase subunit beta: accD (Sj15T_14260).
3-Hydroxypropionyl-CoA => Propenoyl-CoA. 3-Hydroxypropionyl-CoA <=> Propenoyl-CoA + H2O (R03045, EC 4.2.1.116). Catalysed by 3-hydroxypropionyl-coenzyme A dehydratase: Sj15T_38460.
Propanoyl-CoA => (S)-Methylmalonyl-CoA. ATP + Propanoyl-CoA + HCO3- <=> ADP + Orthophosphate + (S)-Methylmalonyl-CoA (R01859, EC 6.4.1.3). Catalysed by propionyl-CoA carboxylase alpha subunit: pccA (Sj15T_08490).
(R)-Methylmalonyl-CoA <=> Succinyl-CoA (R00833, EC 5.4.99.2). Catalysed by methylmalonyl-CoA mutase: mcmA (Sj15T_08510).
4-Hydroxybutyryl-CoA <=> Crotonoyl-CoA. 4-Hydroxybutyryl-CoA <=> Crotonoyl-CoA + H2O (R10782, EC 4.2.1.120). Catalysed by 4-hydroxybutyryl-CoA dehydratase / vinylacetyl-CoA-Delta-isomerase: Sj15T_38150.
(S)-3-Hydroxybutanoyl-CoA <=> Acetoacetyl-CoA. (S)-3-Hydroxybutanoyl-CoA + NAD+ <=> Acetoacetyl-CoA + NADH + H+ (R01975, EC 1.1.1.35). Catalysed by 3-hydroxyacyl-CoA dehydrogenase: Sj15T_28810.
Acetoacetyl-CoA <=> Acetyl-CoA. 2 Acetyl-CoA <=> CoA + Acetoacetyl-CoA (R00238, EC 2.3.1.9). Catalysed by acetyl-CoA C-acetyltransferase: thlA (Sj15T_40100).
alpha-D-Glucose => alpha-D-Glucose 6-phosphate. ATP + alpha-D-Glucose <=> ADP + alpha-D-Glucose 6-phosphate (R01786, EC 2.7.1.2). Catalysed by glucokinase: glk (Sj15T_13750).
Glycine => L-Serine. 5,10-Methylenetetrahydrofolate + Glycine + H2O <=> Tetrahydrofolate + L-Serine (R00945, EC 2.1.2.1). Catalysed by glycine hydroxymethyltransferase: glyA (Sj15T_14630).
Glycine => Ammonia. Glycine + Tetrahydrofolate + NAD+ <=> 5,10-Methylenetetrahydrofolate + Ammonia + CO2 + NADH + H+ (R01221, EC 1.4.1.27). Catalysed by glycine cleavage system T protein (aminomethyltransferase): gcvT_1 (Sj15T_20450); glycine cleavage system H protein: gcvH (Sj15T_20440).
Acetate => Acetyl-CoA. ATP + Acetate + CoA <=> AMP + Diphosphate + Acetyl-CoA (R00235, EC 6.2.1.1). Catalysed by acetyl-CoA synthetase: acsA_1 (Sj15T_26020), acsA_2 (Sj15T_39900).
10-Formyltetrahydrofolate => 5,10-Methenyltetrahydrofolate. 5,10-Methenyltetrahydrofolate + H2O <=> 10-Formyltetrahydrofolate + H+ (R01655, EC 3.5.4.9). Catalysed by methylenetetrahydrofolate dehydrogenase (NADP+) / methenyltetrahydrofolate cyclohydrolase: folD (Sj15T_33130).
5,10-Methenyltetrahydrofolate => 5,10-Methylenetetrahydrofolate. 5,10-Methylenetetrahydrofolate + NADP+ <=> 5,10-Methenyltetrahydrofolate + NADPH (R01220, EC 1.5.1.5). Catalysed by methylenetetrahydrofolate dehydrogenase (NADP+) / methenyltetrahydrofolate cyclohydrolase: folD.
2-Dehydro-3-deoxy-D-gluconate => 2-Dehydro-3-deoxy-6-phospho-D-gluconate. ATP + 2-Dehydro-3-deoxy-D-gluconate <=> ADP + 2-Dehydro-3-deoxy-6-phospho-D-gluconate (R01541, EC 2.7.1.45). Catalysed by 2-dehydro-3-deoxygluconokinase: kdgK (Sj15T_15470).
[Protein]-S8-aminomethyldihydrolipoyllysine + Tetrahydrofolate <=> Dihydrolipoylprotein + 5,10-Methylenetetrahydrofolate + Ammonia (R04125, EC 2.1.2.10). Catalysed by glycine cleavage system T protein (aminomethyltransferase): gcvT_1.
O-Acetyl-L-serine + Hydrogen sulfide => L-Cysteine. O-Acetyl-L-serine + Hydrogen sulfide <=> L-Cysteine + Acetate (R00897, EC 2.5.1.47). Catalysed by cysteine synthase: cysK_1 (Sj15T_01910), cysK_2 (Sj15T_20670).
Pyruvate => Acetyl-CoA. Pyruvate + CoA + NAD+ <=> Acetyl-CoA + CO2 + NADH + H+ (R00209, EC 1.2.1.104). Catalysed by pyruvate dehydrogenase E1 component subunit alpha: pdhA (Sj15T_06030); pyruvate dehydrogenase E2 component (dihydrolipoyllysine-residue acetyltransferase): Sj15T_13530.
2-Oxoglutarate => Succinyl-CoA. 2-Oxoglutarate + CoA + NAD+ <=> Succinyl-CoA + CO2 + NADH + H+ (R08549, EC 1.2.1.105). Catalysed by 2-oxoglutarate dehydrogenase E1 component: sucA; 2-oxoglutarate dehydrogenase E2 component (dihydrolipoamide succinyltransferase): sucB.
alpha-D-Glucose 6-phosphate <=> beta-D-Fructose 6-phosphate (R02740, EC 5.3.1.9). Catalysed by glucose-6-phosphate isomerase: pgi.
Formate => CO2. Formate + NAD+ <=> H+ + CO2 + NADH (R00519, EC 1.17.1.9). Catalysed by formate dehydrogenase major subunit: fdsA (Sj15T_36020); formate dehydrogenase iron-sulfur subunit: nuoF (Sj15T_36010); formate dehydrogenase subunit gamma: fdsG (Sj15T_36000).
Formaldehyde => Formate. S-Formylglutathione + H2O <=> Formate + Glutathione (R00527, EC 3.1.2.12). Catalysed by S-formylglutathione hydrolase: Sj15T_37180.
D-Glucono-1,5-lactone => D-Gluconic acid. D-Glucono-1,5-lactone + H2O <=> D-Gluconic acid (R01519, EC 3.1.1.17). Catalysed by gluconolactonase: gnl (Sj15T_35390).

Name of this pathway: Carbon metabolism - Sphingobium sp. TA15
KEGG pathway spta01200
Class: Pathway map

[Modules complete in this genome]
Cysteine biosynthesis, serine => cysteine (M00021)
Citrate cycle, first carbon oxidation, oxaloacetate => 2-oxoglutarate (M00010)
Citrate cycle, second carbon oxidation, 2-oxoglutarate => oxaloacetate (M00011)
Glyoxylate cycle (M00012)
Glycolysis, core module involving three-carbon compounds (M00002)
Pentose phosphate pathway, non-oxidative phase, fructose-6P => ribose-5P (M00007)
Entner-Doudoroff pathway, glucose-6P => glyceraldehyde-3P + pyruvate (M00008)
CAM (Crassulacean acid metabolism), dark (M00168)
